Exchange and demand reactions in an organism or community that the file does not name
Subsystem of M8_S152.asm1 (Gibbons-Lab/2023_cdiff_venturelli), a genome-scale metabolic model of an organism or community that the file does not name. It holds 205 reactions.

Boundary reactions, cytosol, leaves the system: 2-Octaprenyl-6-hydroxyphenol; 4-hydroxy-5-methyl-3(2H)-furanone; Lipoate (protein bound); Molybdate; Siroheme.
Boundary reactions, extracellular space, both ways: Meso-2,6-Diaminoheptanedioate; 2-Aminoethylphosphonate; 2-Dehydro-3-deoxy-D-gluconate; 2 Hydroxymethyl phenol; 2-Phosphoglycolate; 4-Aminobutanoate; 4-Aminobutanal; 5'-deoxyribose; 5-Methylthio-5-deoxy-D-ribulose 1-phosphate; L-alanine-D-glutamate-meso-2,6-diaminoheptanedioate; L-alanine-L-glutamate; L-Cysteate; 3 Hydroxy 4Z decenic acid; 3 hydroxydecanoic acid; 4-aminobenzoate-glutamate; Acetaldehyde; N-Acetyl-D-glucosamine; N-Acetylneuraminate; R Acetoin; Acetamide; Ala L asp L; Ala L glu L; Ala-L-Thr-L; D-Alanine; L-Alanine; Ala-Gln; Ala-His; Ala-Leu; D-Alanyl-D-alanine; L-alanylglycine; N-Acetyl-D-glucosamine(anhydrous)N-Acetylmuramic acid; L-Arabinose; Arbutin; L-Arginine; L-Ascorbate; L-Asparagine; L-Aspartate; Biotin; Calcium; Cellulose (n=4 repeating units); Cellobiose; Cys Gly; Choline; Choline sulfate; Citrate; Chloride; CO2; Carbon monoxide; Coenzyme A; Co2+; Creatine cytosol; L-Carnitine; Cytosine; Copper; Hydrogen cyanide; L-Cysteine; 2,3-dihydroxybenzoate; Diacetylchitobiose; Deoxycytidine; Deoxyribose; 1-deoxy-D-xylulose; Ethanolamine; Fe2+; Iron (Fe3+); Ferrypyoverdine P putida KT2440 specific; Formate; N-Formimidoyl-L-glutamate; D-Fructose; L-fuculose; Fumarate; Sn-Glycero-3-phosphocholine; Glycerophosphoglycerol; Glycerophosphoserine; Beta D-Galactose; Galactomannan(n=4 repeat units mannose, alpha-1,4 man); Galactomannan(n=6 repeat units mannose, alpha-1,4 man); Galactitol; D-Glucosamine; D-Glucose; Alpha D-glucose; Glucomannan (n=4 repeat units, glc beta-1,4 man); Glucomannan (n=6 repeat units, glc beta-1,4 man); D-Gluconate; L-Glutamine; L-Glutamate; Gly asn L; Gly asp L; Gly-Cys; Glycine; Gly-Gln; Gly glu L; Gly-Leu; Gly-Met; Gly-Phe; Gly pro L C7H12N2O3; Gly-Tyr; Glycine betaine; Glycerol 3-phosphate; Glycerol; Glycine-glycine-glutamine tripeptide; Reduced glutathione; Guanine; Hydrogen; H2O; Hydrogen sulfide; H+; Hydroxylamine; L-Histidine; Hydroquinone; Isobutanol; L-Isoleucine; Isobutyric acid; Isocaproate; Iron bound extracellular staphyloferrin A; Iron bound extracellular staphyloferrin B; Potassium; L-Lactate; L-Leucine; Lipoate; L-Lysine; Lysine-glutamine-glycine tripeptide; 4-methylphenol; Alpha Methyl D glucoside; L-Malate; Maltose; Maltohexaose; Maltotriose; D-Mannose; 2(alpha-D-Mannosyl)-D-glycerate; Beta Methylglucoside; Methanol; Met L ala L C8H16N2O3S; D-Methionine; L-Methionine; L methionine R oxide; L Methionine S oxide; Magnesium; Manganese; D-Mannitol; Molybdate; Methanesulfonate; Nitrous oxide; Nicotinate; Ammonium; Nitrite; Nitrate; Nitric oxide; O2; Octadecenoate (n-C18:1); Ornithine.
Boundary reactions, extracellular space, both ways: Oxalate; Phenylacetaldehyde; Phenethylamine; L-Phenylalanine; Protoheme; Phosphate; Propanoyl phosphate; Phosphonate; L-Proline; Proline-histidine-glutamine tripeptide; Putrescine; Pyoverdine P putida specific; D-Ribose; Riboflavin C17H20N4O6; L-Rhamnose; Salmochelin-S4; Salmochelin-S4-Fe-III; Salicin; D-Sorbitol; Selenate; L-Serine; Serine-glutamine-glycine tripeptide; Selenite; Sulfite; Sulfate; Spermidine; Staphyloferrin A; Staphyloferrin B; Succinate; Sucrose; D-Tagaturonate; Taurine; Thiocyanate; Tetrathionate; Tagatose; Thiamin; L-Threonine; Thymine; Trimethylamine; Trehalose; L-Tryptophan; Trithionate; L-Tyrosine; Undecaprenyl phosphate; Uracil; L-Valine; Xanthine; D-Xylose; Zinc.
Boundary reactions, extracellular space, leaves the system: Cu+.